Glycolysis/gluconeogenesis in Christensenellaceae nov ERR1022455
Subsystem of AGORA2 Christensenellaceae nov ERR1022455, a genome-scale metabolic model of Christensenellaceae nov ERR1022455, version 2.01. It holds 24 reactions and 28 genes.

- Ethanol + NAD+ ⇌ Acetaldehyde + H+ + NADH in the cytosol. alcohol dehydrogenase (ethanol) (EC 1.1.1.1, 1.1.1.71), encoded by ERR1022455.contigs.RAST.CDS.1167 or ERR1022455.contigs.RAST.CDS.1073.
- Acetaldehyde + H2O + NAD+ → Acetate + 2 H+ + NADH in the cytosol. Aldehyde Dehydrogenase (Acetaldehyde, NAD) (EC 1.2.1.3, 1.2.1.5), encoded by ERR1022455.contigs.RAST.CDS.302.
- Acetate + ATP + CoA → Acetyl-CoA + AMP + Diphosphate in the cytosol. Acetyl Coenzyme A Synthetase (EC 6.2.1.1), no gene assigned.
- D-Glyceraldehyde + H2O + NAD+ → D-glycerate + 2 H+ + NADH in the cytosol. aldehyde dehydrogenase D glyceraldehyde NAD, encoded by ERR1022455.contigs.RAST.CDS.302.
- D-Glycerate 2-phosphate ⇌ H2O + Phosphoenolpyruvate in the cytosol. Enolase (EC 4.2.1.11), encoded by ERR1022455.contigs.RAST.CDS.1519.
- ADP + H+ + Phosphoenolpyruvate → ATP + Pyruvate in the cytosol. Pyruvate Kinase (EC 2.7.1.40), encoded by ERR1022455.contigs.RAST.CDS.1446.
- L-lactate + NAD+ ⇌ H+ + NADH + Pyruvate in the cytosol. L-Lactate Dehydrogenase (EC 1.1.1.27), encoded by ERR1022455.contigs.RAST.CDS.2365.
- ATP + phosphate + Pyruvate → AMP + H+ + Phosphoenolpyruvate + Diphosphate in the cytosol. Pyruvate,phosphate dikinase. (EC 2.7.9.1), encoded by ERR1022455.contigs.RAST.CDS.482.
- ATP + D-Fructose 1-phosphate → ADP + D-Fructose 1,6-bisphosphate + H+ in the cytosol. fructose-1-phosphate kinase (EC 2.7.1.56), encoded by ERR1022455.contigs.RAST.CDS.1590 and ERR1022455.contigs.RAST.CDS.2540.
- D-Fructose 1,6-bisphosphate ⇌ Dihydroxyacetone phosphate + Glyceraldehyde 3-phosphate in the cytosol. Fructose-Bisphosphate Aldolase (EC 4.1.2.13), encoded by ERR1022455.contigs.RAST.CDS.1903 or ERR1022455.contigs.RAST.CDS.716 or ERR1022455.contigs.RAST.CDS.2204 or ERR1022455.contigs.RAST.CDS.355 or ERR1022455.contigs.RAST.CDS.687 or ERR1022455.contigs.RAST.CDS.623.
- Dihydroxyacetone phosphate ⇌ Glyceraldehyde 3-phosphate in the cytosol. Triose-Phosphate Isomerase (EC 5.3.1.1), encoded by ERR1022455.contigs.RAST.CDS.1381 or ERR1022455.contigs.RAST.CDS.2009.
- Glyceraldehyde 3-phosphate + NAD+ + phosphate ⇌ 3-Phospho-D-glyceroyl phosphate + H+ + NADH in the cytosol. Glyceraldehyde-3-Phosphate Dehydrogenase (EC 1.2.1.12, 1.2.1.59), encoded by ERR1022455.contigs.RAST.CDS.285.
- 3-Phospho-D-glycerate + ATP ⇌ 3-Phospho-D-glyceroyl phosphate + ADP in the cytosol. Phosphoglycerate Kinase (EC 2.7.2.3), encoded by ERR1022455.contigs.RAST.CDS.2010.
- ATP + D-Glucose 1-phosphate + H+ → ADP alpha-D-glucoside(2-) + Diphosphate in the cytosol. glucose-1-phosphate adenylyltransferase (EC 2.7.7.27), encoded by ERR1022455.contigs.RAST.CDS.2379 and ERR1022455.contigs.RAST.CDS.2378.
- ATP + D-glucose → ADP + D-Glucose 6-phosphate + H+ in the cytosol. Hexokinase (D-Glucose:ATP) (EC 2.7.1.1, 2.7.1.2), encoded by ERR1022455.contigs.RAST.CDS.544 or ERR1022455.contigs.RAST.CDS.927.
- D-Glucose 6-phosphate ⇌ beta-D-glucose 6-phosphate in the cytosol. alpha-D-Glucose 6-phosphate ketol-isomerase (EC 5.3.1.9), encoded by ERR1022455.contigs.RAST.CDS.437.
- beta-D-glucose 6-phosphate ⇌ D-Fructose 6-phosphate in the cytosol. beta-D-Glucose 6-phosphate ketol-isomerase (EC 5.3.1.9), encoded by ERR1022455.contigs.RAST.CDS.437.
- ATP + D-Fructose 6-phosphate → ADP + D-Fructose 1,6-bisphosphate + H+ in the cytosol. Phosphofructokinase (EC 2.7.1.11), encoded by ERR1022455.contigs.RAST.CDS.944.
- D-Glucose 6-phosphate ⇌ D-Fructose 6-phosphate in the cytosol. Glucose-6-Phosphate Isomerase (EC 5.3.1.9), encoded by ERR1022455.contigs.RAST.CDS.437.
- beta D-Glucose 1-phosphate ⇌ beta-D-glucose 6-phosphate in the cytosol. phosphoglucomutase (EC 5.4.2.2), encoded by ERR1022455.contigs.RAST.CDS.38.
- D-Glucose 1-phosphate ⇌ D-Glucose 6-phosphate in the cytosol. Phosphoglucomutase (EC 5.4.2.2, 5.4.2.5, 5.4.2.8), encoded by ERR1022455.contigs.RAST.CDS.2546.
- ATP + beta D-glucose → ADP + beta-D-glucose 6-phosphate + H+ in the cytosol. ATPD-glucose 6-phosphotransferase (EC 2.7.1.1), encoded by ERR1022455.contigs.RAST.CDS.544 or ERR1022455.contigs.RAST.CDS.927.
- ATP + D-Tagatose 6-phosphate → ADP + H+ + D-Tagatose 1,6-biphosphate in the cytosol. Phosphofructokinase (EC 2.7.1.11), encoded by (ERR1022455.contigs.RAST.CDS.2540 and ERR1022455.contigs.RAST.CDS.1590) or ERR1022455.contigs.RAST.CDS.944.
- D-Glycerate 2-phosphate ⇌ 3-Phospho-D-glycerate in the cytosol. Phosphoglycerate Mutase (EC 5.4.2.1, 5.4.2.11, 5.4.2.12), encoded by ERR1022455.contigs.RAST.CDS.2008.